Organism: Bos taurus
Category: Metabolic

Description:
A triglyceride (TG, triacylglycerol, TAG, or triacylglyceride) is an ester derived from glycerol and three fatty acids. Triglycerides are the main constituents of body fat in humans and other animals, as well as vegetable fat. They are also present in the blood to enable the bidirectional transference of adipose fat and blood glucose from the liver, and are a major component of human skin oils (Wikipedia). De novo biosynthesis of triglycerides is also known as the phosphatidic acid pathway, and it is mainly associated with the liver and adipose tissue. All membrane-localized enzymes are coloured dark green in the image. First, dihydroxyacetone phosphate (or glycerone phosphate) from glycolysis is used by the cytosolic enzyme glycerol-3-phosphate dehydrogenase [NAD(+)] to synthesize sn-glycerol 3-phosphate. Second, the mitochondrial outer membrane enzyme glycerol-3-phosphate acyltransferase esterifies an acyl-group to the sn-1 position of sn-glycerol 3-phosphate to form 1-acyl-sn-glycerol 3-phosphate (lysophosphatidic acid or LPA). The next three steps are localized to the endoplasmic reticulum membrane. The enzyme 1-acyl-sn-glycerol-3-phosphate acyltransferase converts LPA into phosphatidic acid (1,2-diacyl-sn-glycerol 3-phosphate) by esterifying an acyl-group to the sn-2 position of the glycerol backbone. Next, magnesium-dependent phosphatidate phosphatase catalyzes the conversion of phosphatidic acid into diacylglycerol. Last, the enzyme diacylglycerol O-acyltransferase synthesizes triacylglycerol from diacylglycerol and a fatty acyl-CoA.

Proteins:
Glycerol-3-phosphate dehydrogenase [NAD(+)], cytoplasmic (GPD1, Q5EA88); Dihydroxyacetone phosphate acyltransferase (GNPAT, A4IF87); Lipin 1 (LPIN1, E1BPE8); Diacylglycerol O-acyltransferase 1 (DGAT1, Q8MK44); 1-acyl-sn-glycerol-3-phosphate acyltransferase alpha (AGPAT1, Q95JH2)

Metabolites:
Coenzyme A; DG(15:0/20:3(8Z,11Z,14Z)/0:0); Dihomo-gamma-Linolenoyl-CoA; Dihydroxyacetone phosphate; Glycerol 3-phosphate; Hydrogen Ion; LPA(15:0/0:0); NAD; NADH; PA(15:0/20:3(8Z,11Z,14Z)); Pentadecanoyl-CoA; Phosphate; TG(15:0/20:3(8Z,11Z,14Z)/24:0); Tetracosanoyl-CoA; Water

Steps:
1. NADH + Dihydroxyacetone phosphate + Hydrogen Ion => NAD + Glycerol 3-phosphate; catalyst: Glycerol-3-phosphate dehydrogenase [NAD(+)], cytoplasmic (GPD1)
2. Pentadecanoyl-CoA + Glycerol 3-phosphate => Coenzyme A + LPA(15:0/0:0); catalyst: Dihydroxyacetone phosphate acyltransferase (GNPAT)
3. Transport: LPA(15:0/0:0) [Mitochondrial Outer Membrane] => LPA(15:0/0:0) [Endoplasmic Reticulum Membrane]
4. Dihomo-gamma-Linolenoyl-CoA + LPA(15:0/0:0) => Coenzyme A + PA(15:0/20:3(8Z,11Z,14Z)); catalyst: 1-acyl-sn-glycerol-3-phosphate acyltransferase alpha (AGPAT1)
5. PA(15:0/20:3(8Z,11Z,14Z)) + Water => DG(15:0/20:3(8Z,11Z,14Z)/0:0) + Phosphate; catalyst: Lipin 1 (LPIN1)
6. Tetracosanoyl-CoA + DG(15:0/20:3(8Z,11Z,14Z)/0:0) => Coenzyme A + TG(15:0/20:3(8Z,11Z,14Z)/24:0); catalyst: Diacylglycerol O-acyltransferase 1 (DGAT1)

Linked pathways:
Glycolysis via Dihydroxyacetone phosphate

Pathway: De Novo Triacylglycerol Biosynthesis TG(15:0/20:3(8Z,11Z,14Z)/24:0) (SMP0073791, PW074807)